trehalose degradation III in an organism or community that the file does not name
Subsystem of ccme_p (ZOROLOLO/Chroococcidiopsis_GEM), a genome-scale metabolic model of an organism or community that the file does not name. It holds 4 reactions and 2 genes.

1. trehalose 6-phosphate:phosphate b-D-glucosyltransferase (rxn04020_c0), EC 2.4.1.216
   Phosphate + Trehalose 6-phosphate → D-glucose-6-phosphate + beta-D-Glucose 1-phosphate  (cytosol)
   Genes: NZ_CP083761_1_2505 or NZ_CP083761_1_5176

2. beta-D-Glucose 1-phosphate 1,6-phosphomutase (rxn01967_c0), EC 5.4.2.6
   beta-D-Glucose 1-phosphate ⇌ beta-D-Glucose 6-phosphate  (cytosol)

3. trehalose 6-phosphate:phosphate b-D-glucosyltransferase (rxn15550_c0), EC 2.4.1.216
   Phosphate + Trehalose 6-phosphate → beta-D-Glucose 1-phosphate + 6-O-phosphonato-alpha-D-glucopyranose  (cytosol)
   Genes: NZ_CP083761_1_2505 or NZ_CP083761_1_5176

4. trehalose 6-phosphate:phosphate beta-D-glucosyltransferase (rxn15551_c0), EC 2.4.1.216
   Phosphate + Trehalose 6-phosphate → beta-D-Glucose 1-phosphate + beta-D-Glucose 6-phosphate  (cytosol)
   Genes: NZ_CP083761_1_2505 or NZ_CP083761_1_5176